Lactobacillus delbrueckii subsp. bulgaricus strain CRL871 (Tjmoutinho/Lactobacillus): Pantothenate and CoA biosynthesis
Organism: Lactobacillus delbrueckii subsp. bulgaricus
10 reactions and 8 genes.
The model file names no subsystems; reactions are grouped by the subsystem or pathway that their identifiers have in BiGG, VMH, KEGG or MetaCyc, so a group may be only a fragment of its pathway.

- ATP + PAN <=> ADP + H+ + 4-phosphopantothenate in the cytosol. ATP:pantothenate 4'-phosphotransferase (EC 2.7.1.33), encoded by 1585_._12_._peg_._1531 or 1585_._12_._peg_._1531.
- CTP + L-Cysteine + 4-phosphopantothenate => PPi + CMP + 2 H+ + (R)-4'-Phosphopantothenoyl-L-cysteine in the cytosol. (R)-4'-Phosphopantothenate:L-cysteine ligase (EC 6.3.2.5), encoded by 1585_._12_._peg_._2727 or 1585_._12_._peg_._2728.
- ATP + N-Pantothenoylcysteine <=> ADP + H+ + (R)-4'-Phosphopantothenoyl-L-cysteine in the cytosol. ATP:pantothenate 4'-phosphotransferase (EC 2.7.1.33), encoded by 1585_._12_._peg_._1531.
- H+ + (R)-4'-Phosphopantothenoyl-L-cysteine => CO2 + Phosphopantetheine in the cytosol. N-[(R)-4'-Phosphopantothenoyl]-L-cysteine carboxy-lyase (EC 4.1.1.36), encoded by (1585_._12_._peg_._2727 or 1585_._12_._peg_._2728) and (1585_._12_._peg_._2727 or 1585_._12_._peg_._2728).
- ATP + Phosphopantetheine <=> PPi + Dephospho-CoA in the cytosol. ATP:pantetheine-4'-phosphate adenylyltransferase (EC 2.7.7.3), encoded by 1585_._12_._peg_._697.
- ATP + Dephospho-CoA => ADP + CoA + H+ in the cytosol. ATP:dephospho-CoA 3'-phosphotransferase (EC 2.7.1.24), encoded by 1585_._12_._peg_._2436 or 1585_._12_._peg_._265.
- ATP + Pantetheine <=> ADP + H+ + Phosphopantetheine in the cytosol. ATP:pantothenate 4'-phosphotransferase (EC 2.7.1.33, 2.7.1.34), encoded by 1585_._12_._peg_._1531.
- ATP + L-Cysteine + 4-phosphopantothenate => PPi + AMP + 2 H+ + (R)-4'-Phosphopantothenoyl-L-cysteine in the cytosol. (R)-4'-Phosphopantothenate:L-cysteine ligase (EC 6.3.2.5, 6.3.2.51), encoded by 1585_._12_._peg_._2727 or 1585_._12_._peg_._2728.
- H2O + 3-Methyl-2-oxobutanoate + 5-10-Methylenetetrahydrofolate <=> Tetrahydrofolate + 2-Dehydropantoate in the cytosol. 5,10-Methylenetetrahydrofolate:3-methyl-2-oxobutanoate hydroxymethyltransferase (EC 2.1.2.11), encoded by 1585_._12_._peg_._2998 or 1585_._12_._peg_._2999.
- CoA + apo-ACP => Adenosine 3-5-bisphosphate + ACP in the cytosol. CoA:apo-[acyl-carrier-protein] pantetheinephosphotransferase (EC 2.7.8.-, 2.7.8.7), no gene assigned.

Genes: 1585_._12_._peg_._2727, 1585_._12_._peg_._2728, 1585_._12_._peg_._2436, 1585_._12_._peg_._265, 1585_._12_._peg_._697, 1585_._12_._peg_._1531, 1585_._12_._peg_._2998, 1585_._12_._peg_._2999